Peptidoglycan biosynthesis - Klebsiella michiganensis HKOPL1
KEGG pathway koy00550
Organism: Klebsiella michiganensis HKOPL1 (Prokaryotes > Bacteria > Enterobacteria > Klebsiella)
Projected from a reference pathway through KEGG orthologs, so not all of it need apply to this organism.
Class: Metabolism > Glycan biosynthesis and metabolism

Reactions:
  UDP-N-acetyl-alpha-D-glucosamine => UDP-N-acetyl-3-(1-carboxyvinyl)-D-glucosamine. Phosphoenolpyruvate + UDP-N-acetyl-alpha-D-glucosamine <=> UDP-N-acetyl-3-(1-carboxyvinyl)-D-glucosamine + Orthophosphate (R00660, EC 2.5.1.7). Catalysed by UDP-N-acetylglucosamine 1-carboxyvinyltransferase: J415_06010.
  UDP-N-acetyl-3-(1-carboxyvinyl)-D-glucosamine => UDP-N-acetylmuramate. UDP-N-acetylmuramate + NAD+ <=> UDP-N-acetyl-3-(1-carboxyvinyl)-D-glucosamine + NADH + H+ (R03191, EC 1.3.1.98). Catalysed by UDP-N-acetylmuramate dehydrogenase: murB (J415_01885).
  UDP-N-acetylmuramate => UDP-N-acetylmuramoyl-L-alanine. ATP + UDP-N-acetylmuramate + L-Alanine <=> ADP + Orthophosphate + UDP-N-acetylmuramoyl-L-alanine (R03193, EC 6.3.2.8). Catalysed by UDP-N-acetylmuramate--alanine ligase: murC (J415_26785).
  UDP-N-acetylmuramoyl-L-alanine => UDP-N-acetylmuramoyl-L-alanyl-D-glutamate. ATP + UDP-N-acetylmuramoyl-L-alanine + D-Glutamate <=> ADP + Orthophosphate + UDP-N-acetylmuramoyl-L-alanyl-D-glutamate (R02783, EC 6.3.2.9). Catalysed by UDP-N-acetylmuramoylalanine--D-glutamate ligase: murD (J415_26800).
  UDP-N-acetylmuramoyl-L-alanyl-gamma-D-glutamyl-L-lysine + D-Alanyl-D-alanine => UDPMurNAc(oyl-L-Ala-D-gamma-Glu-L-Lys-D-Ala-D-Ala). ATP + UDP-N-acetylmuramoyl-L-alanyl-gamma-D-glutamyl-L-lysine + D-Alanyl-D-alanine <=> ADP + Orthophosphate + UDPMurNAc(oyl-L-Ala-D-gamma-Glu-L-Lys-D-Ala-D-Ala) (R04573, EC 6.3.2.10). Catalysed by UDP-N-acetylmuramoyl-tripeptide--D-alanyl-D-alanine ligase: murF (J415_26810).
  UDPMurNAc(oyl-L-Ala-D-gamma-Glu-L-Lys-D-Ala-D-Ala) + di-trans,poly-cis-Undecaprenyl phosphate => MurAc(oyl-L-Ala-D-gamma-Glu-L-Lys-D-Ala-D-Ala)-diphospho-undecaprenol. UDPMurNAc(oyl-L-Ala-D-gamma-Glu-L-Lys-D-Ala-D-Ala) + di-trans,poly-cis-Undecaprenyl phosphate <=> UMP + MurAc(oyl-L-Ala-D-gamma-Glu-L-Lys-D-Ala-D-Ala)-diphospho-undecaprenol (R05629, EC 2.7.8.13). Catalysed by phospho-N-acetylmuramoyl-pentapeptide-transferase: mraY (J415_26805).
  MurAc(oyl-L-Ala-D-gamma-Glu-L-Lys-D-Ala-D-Ala)-diphospho-undecaprenol => Undecaprenyl-diphospho-N-acetylmuramoyl-(N-acetylglucosamine)-L-alanyl-gamma-D-glutamyl-L-lysyl-D-alanyl-D-alanine. MurAc(oyl-L-Ala-D-gamma-Glu-L-Lys-D-Ala-D-Ala)-diphospho-undecaprenol + UDP-N-acetyl-alpha-D-glucosamine <=> Undecaprenyl-diphospho-N-acetylmuramoyl-(N-acetylglucosamine)-L-alanyl-gamma-D-glutamyl-L-lysyl-D-alanyl-D-alanine + UDP (R05662, EC 2.4.1.227). Catalysed by UDP-N-acetylglucosamine--N-acetylmuramyl-(pentapeptide) pyrophosphoryl-undecaprenol N-acetylglucosamine transferase: murG (J415_26790).
  UDP-N-acetylmuramoyl-L-alanyl-D-glutamate => UDP-N-acetylmuramoyl-L-alanyl-gamma-D-glutamyl-meso-2,6-diaminopimelate. ATP + UDP-N-acetylmuramoyl-L-alanyl-D-glutamate + meso-2,6-Diaminoheptanedioate <=> ADP + Orthophosphate + UDP-N-acetylmuramoyl-L-alanyl-gamma-D-glutamyl-meso-2,6-diaminopimelate (R02788, EC 6.3.2.13). Catalysed by UDP-N-acetylmuramoyl-L-alanyl-D-glutamate--2,6-diaminopimelate ligase: murE (J415_26815).
  UDP-N-acetylmuramoyl-L-alanyl-gamma-D-glutamyl-meso-2,6-diaminopimelate + D-Alanyl-D-alanine => UDP-N-acetylmuramoyl-L-alanyl-D-glutamyl-6-carboxy-L-lysyl-D-alanyl-D-alanine. ATP + UDP-N-acetylmuramoyl-L-alanyl-gamma-D-glutamyl-meso-2,6-diaminopimelate + D-Alanyl-D-alanine <=> ADP + Orthophosphate + UDP-N-acetylmuramoyl-L-alanyl-D-glutamyl-6-carboxy-L-lysyl-D-alanyl-D-alanine (R04617, EC 6.3.2.10). Catalysed by UDP-N-acetylmuramoyl-tripeptide--D-alanyl-D-alanine ligase: murF.
  UDP-N-acetylmuramoyl-L-alanyl-D-glutamyl-6-carboxy-L-lysyl-D-alanyl-D-alanine + di-trans,poly-cis-Undecaprenyl phosphate => Undecaprenyl-diphospho-N-acetylmuramoyl-L-alanyl-D-glutamyl-meso-2,6-diaminopimeloyl-D-alanyl-D-alanine. UDP-N-acetylmuramoyl-L-alanyl-D-glutamyl-6-carboxy-L-lysyl-D-alanyl-D-alanine + di-trans,poly-cis-Undecaprenyl phosphate <=> UMP + Undecaprenyl-diphospho-N-acetylmuramoyl-L-alanyl-D-glutamyl-meso-2,6-diaminopimeloyl-D-alanyl-D-alanine (R05630, EC 2.7.8.13). Catalysed by phospho-N-acetylmuramoyl-pentapeptide-transferase: mraY.
  Undecaprenyl-diphospho-N-acetylmuramoyl-L-alanyl-D-glutamyl-meso-2,6-diaminopimeloyl-D-alanyl-D-alanine => Undecaprenyl-diphospho-N-acetylmuramoyl-(N-acetylglucosamine)-L-alanyl-D-glutamyl-meso-2,6-diaminopimeloyl-D-alanyl-D-alanine. Undecaprenyl-diphospho-N-acetylmuramoyl-L-alanyl-D-glutamyl-meso-2,6-diaminopimeloyl-D-alanyl-D-alanine + UDP-N-acetyl-alpha-D-glucosamine <=> Undecaprenyl-diphospho-N-acetylmuramoyl-(N-acetylglucosamine)-L-alanyl-D-glutamyl-meso-2,6-diaminopimeloyl-D-alanyl-D-alanine + UDP (R05032, EC 2.4.1.227). Catalysed by UDP-N-acetylglucosamine--N-acetylmuramyl-(pentapeptide) pyrophosphoryl-undecaprenol N-acetylglucosamine transferase: murG.
  UDP-N-acetyl-3-(1-carboxyvinyl)-D-glucosamine => UDP-N-acetylmuramate. UDP-N-acetylmuramate + NADP+ <=> UDP-N-acetyl-3-(1-carboxyvinyl)-D-glucosamine + NADPH + H+ (R03192, EC 1.3.1.98). Catalysed by UDP-N-acetylmuramate dehydrogenase: murB.
  D-Alanine <=> D-Alanyl-D-alanine. ATP + 2 D-Alanine <=> ADP + Orthophosphate + D-Alanyl-D-alanine (R01150, EC 6.3.2.4). Catalysed by D-alanine-D-alanine ligase: ddl (J415_25255), ddl (J415_26780).
  trans,trans-Farnesyl diphosphate => di-trans,poly-cis-Undecaprenyl diphosphate. trans,trans-Farnesyl diphosphate + 8 Isopentenyl diphosphate <=> di-trans,poly-cis-Undecaprenyl diphosphate + 8 Diphosphate (R06447, EC 2.5.1.31). Catalysed by undecaprenyl diphosphate synthase: J415_26240.
  di-trans,poly-cis-Undecaprenyl diphosphate => di-trans,poly-cis-Undecaprenyl phosphate. di-trans,poly-cis-Undecaprenyl diphosphate + H2O <=> di-trans,poly-cis-Undecaprenyl phosphate + Orthophosphate (R05627, EC 3.6.1.27). Catalysed by undecaprenyl-diphosphatase: J415_06700; undecaprenyl-diphosphatase: J415_22005.

Other genes on the map:
  J415_05920: monofunctional biosynthetic peptidoglycan transglycosylase [K03814; EC 2.4.99.28]
  mrcA (J415_05120): penicillin-binding protein 1a [K05366; EC 2.4.99.28, 3.4.16.4]
  mrcB (J415_26365): bifunctional glycosyl transferase/transpeptidase [K05365; EC 2.4.99.28, 3.4.16.4]
  J415_10180: penicillin-binding protein 1C [K05367; EC 2.4.99.28]
  J415_26795: cell division protein FtsW [K03588; EC 2.4.99.28]
  J415_23310: cell wall shape-determining protein [K05837; EC 2.4.99.28]
  J415_17315: penicillin-binding protein 2 [K05515; EC 3.4.16.4]
  J415_23305: penicillin-binding protein 2 [K05515; EC 3.4.16.4]
  J415_13950: cell division protein FtsI [K03587; EC 3.4.16.4]
  J415_26820: peptidoglycan synthase FtsI [K03587; EC 3.4.16.4]
  dacD (J415_12715): D-alanyl-D-alanine carboxypeptidase [K07258; EC 3.4.16.4]
  J415_22015: D-alanyl-D-alanine carboxypeptidase fraction C [K07258; EC 3.4.16.4]
  J415_06045: D-alanyl-D-alanine carboxypeptidase/endopeptidase [K07259; EC 3.4.16.4, 3.4.21.-]
